Transport in an organism or community that the file does not name (part 1 of 47)
Subsystem of consensus_com (YunliEricHsieh/IMIC), a genome-scale metabolic model of an organism or community that the file does not name. It holds 9948 reactions and 4651 genes.
The model file names no subsystems; reactions are grouped by the subsystem or pathway that their identifiers have in BiGG, VMH, KEGG or MetaCyc, so a group may be only a fragment of its pathway.

1. 1,2 diacylglycerol transport via flipping (periplasm to cytoplasm, n-C14:0)
   1,2-Diacyl-sn-glycerol (ditetradecanoyl, n-C14:0) [extracellular space] => 1,2-Diacyl-sn-glycerol (ditetradecanoyl, n-C14:0) [c 13]

2. 1,2 diacylglycerol transport via flipping (periplasm to cytoplasm, n-C16:0)
   1,2-Diacyl-sn-glycerol (dihexadecanoyl, n-C16:0) [extracellular space] => 1,2-Diacyl-sn-glycerol (dihexadecanoyl, n-C16:0) [c 13]

3. 1,2 diacylglycerol transport via flipping (periplasm to cytoplasm, n-C18:0)
   1,2-Diacyl-sn-glycerol (dioctadecanoyl, n-C18:0) [extracellular space] => 1,2-Diacyl-sn-glycerol (dioctadecanoyl, n-C18:0) [c 13]

4. 1,2 diacylglycerol transport via flipping (periplasm to cytoplasm, n-C18:1)
   1,2-Diacyl-sn-glycerol (dioctadec-11-enoyl, n-C18:1) [extracellular space] => 1,2-Diacyl-sn-glycerol (dioctadec-11-enoyl, n-C18:1) [c 13]

5. 1,4-alpha-D-glucan transport via ABC system (periplasm)
   ATP [c 13] + H2O [c 13] + 1,4-alpha-D-glucan [extracellular space] => H+ [c 13] + ADP [c 13] + 1,4-alpha-D-glucan [c 13] + Phosphate [c 13]

6. 2 5 diketo D gluconate transport via proton symport  reversible  periplasm
   H+ [extracellular space] + 2,5-diketo-D-gluconate [extracellular space] => H+ [c 13] + 2,5-diketo-D-gluconate [c 13]
   Genes: HLV40_RS09385

7. 2-Acyl-sn-glycero-3-phosphoethanolamine (n-C14:0) transporter via facilitated diffusion (periplasm)
   2-Acyl-sn-glycero-3-phosphoethanolamine (n-C14:0) [extracellular space] => 2-Acyl-sn-glycero-3-phosphoethanolamine (n-C14:0) [c 13]
   Genes: HLV40_RS09385

8. 2-Acyl-sn-glycero-3-phosphoethanolamine (n-C16:0) transporter via facilitated diffusion (periplasm)
   2-Acyl-sn-glycero-3-phosphoethanolamine (n-C16:0) [extracellular space] => 2-Acyl-sn-glycero-3-phosphoethanolamine (n-C16:0) [c 13]
   Genes: HLV40_RS09385

9. 2-Acyl-sn-glycero-3-phosphoethanolamine (n-C16:1) transporter via facilitated diffusion (periplasm)
   2-Acyl-sn-glycero-3-phosphoethanolamine (n-C16:1) [extracellular space] => 2-Acyl-sn-glycero-3-phosphoethanolamine (n-C16:1) [c 13]
   Genes: HLV40_RS09385

10. 2-Acyl-sn-glycero-3-phosphoethanolamine (n-C18:0) transporter via facilitated diffusion (periplasm)
   2-Acyl-sn-glycero-3-phosphoethanolamine (n-C18:0) [extracellular space] => 2-Acyl-sn-glycero-3-phosphoethanolamine (n-C18:0) [c 13]
   Genes: HLV40_RS09385

11. 2-Acyl-sn-glycero-3-phosphoethanolamine (n-C18:1) transporter via facilitated diffusion (periplasm)
   2-Acyl-sn-glycero-3-phosphoethanolamine (n-C18:1) [extracellular space] => 2-Acyl-sn-glycero-3-phosphoethanolamine (n-C18:1) [c 13]

12. 2-Acyl-sn-glycero-3-phosphoglycerol (n-C16:0) transporter via facilitated diffusion (periplasm)
   2-Acyl-sn-glycero-3-phosphoglycerol (n-C16:0) [extracellular space] => 2-Acyl-sn-glycero-3-phosphoglycerol (n-C16:0) [c 13]
   Genes: HLV40_RS09385

13. 2-Acyl-sn-glycero-3-phosphoglycerol (n-C16:1) transporter via facilitated diffusion (periplasm)
   2-Acyl-sn-glycero-3-phosphoglycerol (n-C16:1) [extracellular space] => 2-Acyl-sn-glycero-3-phosphoglycerol (n-C16:1) [c 13]
   Genes: HLV40_RS09385

14. 2-Acyl-sn-glycero-3-phosphoglycerol (n-C18:0) transporter via facilitated diffusion (periplasm)
   2-Acyl-sn-glycero-3-phosphoglycerol (n-C18:0) [extracellular space] => 2-Acyl-sn-glycero-3-phosphoglycerol (n-C18:0) [c 13]
   Genes: HLV40_RS09385

15. 2-Acyl-sn-glycero-3-phosphoglycerol (n-C18:1) transporter via facilitated diffusion (periplasm)
   2-Acyl-sn-glycero-3-phosphoglycerol (n-C18:1) [extracellular space] => 2-Acyl-sn-glycero-3-phosphoglycerol (n-C18:1) [c 13]

16. Tripeptide (LalaDgluMdap) transport via ABC system (periplasm)
   ATP [c 13] + H2O [c 13] + L-alanine-D-glutamate-meso-2,6-diaminoheptanedioate [extracellular space] => H+ [c 13] + L-alanine-D-glutamate-meso-2,6-diaminoheptanedioate [c 13] + ADP [c 13] + Phosphate [c 13]
   Genes: HLV40_RS11065

17. 4-hydroxybenzoate transport out via antiporter
   4-Hydroxybenzoate [c 13] + H+ [extracellular space] => H+ [c 13] + 4-Hydroxybenzoate [extracellular space]
   Genes: HLV40_RS13765

18. MNXR105109_e10
   H+ [extracellular space] + 4-Hydroxybenzoate [extracellular space] => MNXM1 [cytosol_10] + MNXM164 [cytosol_10]
   Genes: HLX51_07420

19. MNXR151671_e10
   4 MNXM1 [cytosol_10] + 0.5 MNXM735438 [cytosol_10] + 2 MNXM1108006 [cytosol_10] => 2 H+ [extracellular space] + H2O [cytosol_10] + 2 MNXM731954 [cytosol_10]

20. MNXR138201_e10
   MNXM1 [cytosol_10] + MNXM223 [cytosol_10] + 2 MNXM731954 [cytosol_10] => 3 H+ [extracellular space] + MNXM509 [cytosol_10] + 2 MNXM1108006 [cytosol_10]
   Genes: HLX51_14570

21. MNXR99480_e10
   Formate [extracellular space] + 2 MNXM1 [cytosol_10] + MNXM509 [cytosol_10] => H+ [extracellular space] + CO2 [extracellular space] + MNXM223 [cytosol_10]
   Genes: HLX51_08180 or (HLX51_08180 and HLX51_08185)

22. MNXR97032_e10
   2 MNXM1 [cytosol_10] + 0.5 MNXM735438 [cytosol_10] + MNXM223 [cytosol_10] => 2 H+ [extracellular space] + H2O [cytosol_10] + MNXM509 [cytosol_10]
   Genes: HLX51_12940 and HLX51_12945 and HLX51_12950

23. MNXR99481_e10
   Formate [extracellular space] + 2 MNXM1 [cytosol_10] + MNXM509 [cytosol_10] => H+ [extracellular space] + MNXM13 [cytosol_10] + MNXM223 [cytosol_10]
   Genes: HLX51_08180

24. MNXR96810_e10_r
   MNXM13 [cytosol_10] => CO2 [extracellular space]
   Genes: none (spontaneous)

25. export_MNXM13_10
   MNXM13 [cytosol_10] => CO2 [extracellular space]

26. MNXR102414_e10
   4-Hydroxy-benzyl alcohol [extracellular space] + MNXM509 [cytosol_10] => MNXM223 [cytosol_10] + MNXM577 [extracellular space]
   Genes: HLX51_13810 and HLX51_14570

27. MNXR100754_c10
   2 MNXM1 [cytosol_10] + MNXM509 [cytosol_10] + MNXM1108018 [cytosol_10] => 2 H+ [extracellular space] + MNXM223 [cytosol_10]
   Genes: HLX51_09085 and HLX51_10890 and HLX51_12330

28. MNXR97031_e10
   2 MNXM1 [cytosol_10] + 0.5 MNXM735438 [cytosol_10] + MNXM191 [cytosol_10] => 2 H+ [extracellular space] + H2O [cytosol_10] + MNXM232 [cytosol_10]
   Genes: HLX51_12945 or (HLX51_12945 and HLX51_12950)

29. MNXR99478_e10
   Formate [extracellular space] + 2 MNXM1 [cytosol_10] + MNXM232 [cytosol_10] => H+ [extracellular space] + CO2 [extracellular space] + MNXM191 [cytosol_10]
   Genes: HLX51_08180 or (HLX51_08180 and HLX51_08185)

30. MNXR142538_c10
   MNXM191 [cytosol_10] + 2 MNXM731953 [cytosol_10] => 2 H+ [extracellular space] + MNXM232 [cytosol_10] + 2 MNXM731962 [cytosol_10]
   Genes: HLX51_00305

31. MNXR99479_e10
   Formate [extracellular space] + 2 MNXM1 [cytosol_10] + MNXM232 [cytosol_10] => H+ [extracellular space] + MNXM13 [cytosol_10] + MNXM191 [cytosol_10]
   Genes: HLX51_08180

32. MNXR101878_e10
   4 MNXM1 [cytosol_10] + MNXM27 [cytosol_10] + MNXM10 [cytosol_10] + MNXM232 [cytosol_10] => 3 H+ [extracellular space] + Sodium [extracellular space] + MNXM8 [cytosol_10] + MNXM191 [cytosol_10]
   Genes: HLX51_03870 and HLX51_03875 and HLX51_03880

33. rxn90076_c10_r
   MNXM18754 [extracellular space] + MNXM8 [cytosol_10] => MNXM166689 [extracellular space] + MNXM1 [cytosol_10] + MNXM10 [cytosol_10]
   Genes: HLX51_02035 or HLX51_02945

34. MNXR137699_c10
   MNXM1 [cytosol_10] + 2 MNXM27 [cytosol_10] + MNXM10 [cytosol_10] + MNXM232 [cytosol_10] => 2 Sodium [extracellular space] + MNXM8 [cytosol_10] + MNXM191 [cytosol_10]
   Genes: HLX51_03625 or HLX51_04190 or HLX51_05125 or HLX51_06175 or HLX51_07415 or HLX51_08695 or HLX51_09125 or HLX51_09185 or HLX51_09515 or HLX51_09885 or HLX51_12015 or HLX51_12400 or HLX51_12555 or HLX51_13395 or HLX51_14810

35. rxn90076_c10
   MNXM166689 [extracellular space] + MNXM1 [cytosol_10] + MNXM10 [cytosol_10] => MNXM18754 [extracellular space] + MNXM8 [cytosol_10]
   Genes: HLX51_02035 or HLX51_02945

36. rxn90076_c1_r
   MNXM8 [cytosol_1] + MNXM18754 [extracellular space] => MNXM1 [cytosol_1] + MNXM10 [cytosol_1] + MNXM166689 [extracellular space]
   Genes: HLX43_04195

37. MNXR104805_c1
   2 H+ [extracellular space] + MNXM10 [cytosol_1] + MNXM5 [cytosol_1] => 2 MNXM1 [cytosol_1] + MNXM8 [cytosol_1] + MNXM738702 [cytosol_1]
   Genes: HLX43_01085 or HLX43_15630

38. MNXR153891_e1
   MNXM1 [cytosol_1] + MNXM1091714 [cytosol_1] => H+ [extracellular space] + MNXM1091714 [extracellular space]

39. MNXR153891_e1_r
   H+ [extracellular space] + MNXM1091714 [extracellular space] => MNXM1 [cytosol_1] + MNXM1091714 [cytosol_1]

40. MNXR153892_e1
   MNXM1 [cytosol_1] + MNXM1091720 [cytosol_1] => H+ [extracellular space] + MNXM1091720 [extracellular space]

41. MNXR153892_e1_r
   H+ [extracellular space] + MNXM1091720 [extracellular space] => MNXM1 [cytosol_1] + MNXM1091720 [cytosol_1]

42. MNXR96759_e1
   Cellobiose [extracellular space] + 2 MNXM1 [cytosol_1] + MNXM73 [cytosol_1] => MNXM23 [cytosol_1] + MNXM728642 [cytosol_1]

43. MNXR157517_e1_r
   MNXM23 [cytosol_1] + MNXM1103987 [cytosol_1] => D-Galactose [extracellular space] + MNXM73 [cytosol_1]
   Genes: HLX43_07195

44. Galactose transport via PTS
   Phosphoenolpyruvate [c 13] + D-Galactose [extracellular space] => D-Galactose 6-phosphate [c 13] + Pyruvate [c 13]
   Genes: HLV40_RS11630

45. Galactose transport via PTS
   D-Galactose 6-phosphate [c 13] + Pyruvate [c 13] => Phosphoenolpyruvate [c 13] + D-Galactose [extracellular space]
   Genes: HLV40_RS02445 or HLV40_RS03365 or HLV40_RS03820

46. D galactose transport in via proton symport
   H+ [extracellular space] + D-Galactose [extracellular space] => H+ [c 13] + D-Galactose [c 13]
   Genes: HLV40_RS01060

47. MNXR144942_e1
   D-Galactose [extracellular space] + H2O [cytosol_1] + MNXM3 [cytosol_1] => MNXM1 [cytosol_1] + MNXM40333 [cytosol_1] + MNXM9 [cytosol_1] + MNXM1108175 [cytosol_1]
   Genes: HLX43_07785 and HLX43_09775

48. MNXR97037_e1
   2 MNXM1 [cytosol_1] + 0.5 MNXM735438 [cytosol_1] + MNXM12233 [cytosol_1] => 2 H+ [extracellular space] + H2O [cytosol_1] + MNXM12236 [cytosol_1]
   Genes: HLX43_10385

49. MNXR104631_e1
   2 H+ [extracellular space] + MNXM1105762 [cytosol_1] + MNXM12236 [cytosol_1] => 2 MNXM1 [cytosol_1] + MNXM1105936 [cytosol_1] + MNXM12233 [cytosol_1]
   Genes: HLX43_14660 or (HLX43_14660 and HLX43_14665)

50. MNXR102059_e1
   2 MNXM1 [cytosol_1] + MNXM12233 [cytosol_1] + MNXM732398 [cytosol_1] => 2 H+ [extracellular space] + H2O [cytosol_1] + MNXM12236 [cytosol_1] + MNXM107 [cytosol_1]
   Genes: HLX43_05145

51. MNXR101985_e1
   H+ [extracellular space] + MNXM107 [cytosol_1] => Nitrite [extracellular space] + MNXM1 [cytosol_1]
   Genes: HLX43_05975

52. Nitrite transport in via proton symport, reversible (periplasm)
   H+ [extracellular space] + Nitrite [extracellular space] => H+ [c 13] + Nitrite [c 13]
   Genes: (HLV40_RS10355 and HLV40_RS10345 and HLV40_RS10400) or (HLV40_RS10355 and HLV40_RS10350 and HLV40_RS10345 and HLV40_RS10400)

53. Nitrite transport, extracellular
   Nitrite [c 13] => Nitrite [extracellular space]
   Genes: HLV40_RS08305

54. nitric-oxide:ferricytochrome-c oxidoreductase
   2 H+ [c 13] + Cytochrome c2+-c0 [c 13] + Nitrite [extracellular space] => NO-e0 [extracellular space] + H2O [extracellular space] + Cytochrome c3+-c0 [c 13]
   Genes: HLV40_RS10665

55. nitric oxide transport via diffusion (extracellular to periplasm)
   NO-e0 [extracellular space] => NO-c0 [c 13]

56. nitric oxide transport via diffusion (extracellular to periplasm)
   NO-c0 [c 13] => NO-e0 [extracellular space]

57. MNXR191150_c1_r
   NO-e0 [extracellular space] => MNXM1107903 [cytosol_1]

58. MNXR191150_c1
   MNXM1107903 [cytosol_1] => NO-e0 [extracellular space]

59. MNXR191150_c10_r
   NO-e0 [extracellular space] => MNXM1107903 [cytosol_10]

60. MNXR191150_c10
   MNXM1107903 [cytosol_10] => NO-e0 [extracellular space]

61. MNXR191150_c7_r
   NO-e0 [extracellular space] => MNXM1107903 [cytosol_7]

62. MNXR191150_c7
   MNXM1107903 [cytosol_7] => NO-e0 [extracellular space]

63. MNXR191150_c2_r
   NO-e0 [extracellular space] => MNXM1107903 [cytosol_2]

64. MNXR191150_c2
   MNXM1107903 [cytosol_2] => NO-e0 [extracellular space]

65. MNXR191150_c9_r
   NO-e0 [extracellular space] => MNXM1107903 [cytosol_9]

66. MNXR191150_c9
   MNXM1107903 [cytosol_9] => NO-e0 [extracellular space]

67. MNXR191150_c6_r
   NO-e0 [extracellular space] => MNXM1107903 [cytosol_6]
   Genes: HLX48_RS02995

68. MNXR191150_c6
   MNXM1107903 [cytosol_6] => NO-e0 [extracellular space]
   Genes: HLX48_RS02995

69. MNXR191150_c5_r
   NO-e0 [extracellular space] => MNXM1107903 [cytosol_5]

70. MNXR191150_c5
   MNXM1107903 [cytosol_5] => NO-e0 [extracellular space]

71. MNXR191150_c8_r
   NO-e0 [extracellular space] => MNXM1107903 [cytosol_8]

72. MNXR191150_c8
   MNXM1107903 [cytosol_8] => NO-e0 [extracellular space]

73. MNXR191150_c12_r
   NO-e0 [extracellular space] => MNXM1107903 [cytosol_12]

74. MNXR191150_c12
   MNXM1107903 [cytosol_12] => NO-e0 [extracellular space]

75. MNXR191150_c14_r
   NO-e0 [extracellular space] => MNXM1107903 [cytosol_14]
   Genes: HLV39_RS05860

76. MNXR191150_c14
   MNXM1107903 [cytosol_14] => NO-e0 [extracellular space]
   Genes: HLV39_RS05860

77. MNXR191150_c4_r
   NO-e0 [extracellular space] => MNXM1107903 [cytosol_4]

78. MNXR191150_c4
   MNXM1107903 [cytosol_4] => NO-e0 [extracellular space]

79. MNXR191150_c11_r
   NO-e0 [extracellular space] => MNXM1107903 [cytosol_11]

80. MNXR191150_c11
   MNXM1107903 [cytosol_11] => NO-e0 [extracellular space]

81. MNXR191150_c3_r
   NO-e0 [extracellular space] => MNXM1107903 [cytosol_3]

82. MNXR191150_c3
   MNXM1107903 [cytosol_3] => NO-e0 [extracellular space]

83. Nitrite transport, extracellular
   Nitrite [extracellular space] => Nitrite [c 13]
   Genes: HLV40_RS02010 or HLV40_RS12330

84. Nitrate transport in via nitrite antiport (periplasm)
   Nitrite [c 13] + Nitrate [extracellular space] => Nitrate [c 13] + Nitrite [extracellular space]
   Genes: HLV40_RS11865

85. MNXR101984_e1
   H+ [extracellular space] + Nitrite [extracellular space] => MNXM1 [cytosol_1] + MNXM107 [cytosol_1]
   Genes: HLX43_05970 or HLX43_12775

86. MNXR155778_e1
   MNXM1 [cytosol_1] + MNXM455 [cytosol_1] => MNXM1092749 [extracellular space]
   Genes: HLX43_12845

87. MNXR145787_e1
   2 MNXM1 [cytosol_1] + MNXM191 [cytosol_1] + MNXM732398 [cytosol_1] => 2 H+ [extracellular space] + H2O [cytosol_1] + MNXM232 [cytosol_1] + MNXM107 [cytosol_1]
   Genes: HLX43_05975

88. MNXR100753_c1
   2 MNXM1 [cytosol_1] + MNXM1108018 [cytosol_1] + MNXM232 [cytosol_1] => 2 H+ [extracellular space] + MNXM191 [cytosol_1]
   Genes: HLX43_01895 and HLX43_02415 or HLX43_04775 or HLX43_06750 or HLX43_13235 and HLX43_13240

89. MNXR97031_c1
   2 MNXM1 [cytosol_1] + 0.5 MNXM735438 [cytosol_1] + MNXM191 [cytosol_1] => 2 H+ [extracellular space] + H2O [cytosol_1] + MNXM232 [cytosol_1]
   Genes: HLX43_07235

90. MNXR137699_c1
   MNXM1 [cytosol_1] + MNXM10 [cytosol_1] + 2 MNXM27 [cytosol_1] + MNXM232 [cytosol_1] => 2 Sodium [extracellular space] + MNXM8 [cytosol_1] + MNXM191 [cytosol_1]

91. MNXR137921_c1
   MNXM191 [cytosol_1] + 2 MNXM11246 [cytosol_1] => 2 H+ [extracellular space] + MNXM232 [cytosol_1] + 2 MNXM11247 [cytosol_1]

92. MNXR137933_c1
   3 H+ [extracellular space] + MNXM732398 [cytosol_1] + MNXM11247 [cytosol_1] => H2O [cytosol_1] + MNXM107 [cytosol_1] + MNXM11246 [cytosol_1]
   Genes: HLX43_13895

93. MNXR136467_c1
   6 MNXM1 [cytosol_1] + 0.5 MNXM735438 [cytosol_1] + MNXM11247 [cytosol_1] => 4 H+ [extracellular space] + H2O [cytosol_1] + MNXM11246 [cytosol_1]
   Genes: HLX43_12395

94. MNXR145789_e1
   2 MNXM1 [cytosol_1] + MNXM223 [cytosol_1] + MNXM732398 [cytosol_1] => 2 H+ [extracellular space] + H2O [cytosol_1] + MNXM509 [cytosol_1] + MNXM107 [cytosol_1]
   Genes: HLX43_08540 or HLX43_11330 or HLX43_11335 or (HLX43_03635 and HLX43_09315 and HLX43_09320)

95. MNXR100754_c1
   2 MNXM1 [cytosol_1] + MNXM1108018 [cytosol_1] + MNXM509 [cytosol_1] => 2 H+ [extracellular space] + MNXM223 [cytosol_1]
   Genes: HLX43_01895 and HLX43_02415 or HLX43_04775 or HLX43_06750 or HLX43_13235 and HLX43_13240

96. MNXR97032_c1
   2 MNXM1 [cytosol_1] + 0.5 MNXM735438 [cytosol_1] + MNXM223 [cytosol_1] => 2 H+ [extracellular space] + H2O [cytosol_1] + MNXM509 [cytosol_1]
   Genes: HLX43_04160 and HLX43_04165

97. MNXR102098_e1
   MNXM1 [cytosol_1] + MNXM46 [cytosol_1] + 2 MNXM27 [cytosol_1] => 2 Sodium [extracellular space] + MNXM13 [cytosol_1] + MNXM23 [cytosol_1]
   Genes: HLX43_06815

98. MNXR96810_e1_r
   MNXM13 [cytosol_1] => CO2 [extracellular space]
   Genes: HLX43_03190 or HLX43_05925

99. export_MNXM13_1
   MNXM13 [cytosol_1] => CO2 [extracellular space]

100. MNXR145407_e1_r
   MNXM23 [cytosol_1] + MNXM1106813 [cytosol_1] => Lactose [extracellular space] + MNXM73 [cytosol_1]
   Genes: HLX43_13770

101. Lactose transport via proton symport (periplasm)
   H+ [extracellular space] + Lactose [extracellular space] => H+ [c 13] + Lactose [c 13]

102. Lactose transport via proton aniport (periplasm)
   Lactose [c 13] + H+ [extracellular space] => H+ [c 13] + Lactose [extracellular space]

103. MNXR145407_e1
   Lactose [extracellular space] + MNXM73 [cytosol_1] => MNXM23 [cytosol_1] + MNXM1106813 [cytosol_1]
   Genes: HLX43_04385

104. MNXR103385_c1_r
   MNXM1 [cytosol_1] + MNXM23 [cytosol_1] => H+ [extracellular space] + Pyruvate [extracellular space]
   Genes: HLX43_04355 or HLX43_05430 or HLX43_14370

105. Pyruvate reversible transport via proton symport (periplasm)
   H+ [extracellular space] + Pyruvate [extracellular space] => H+ [c 13] + Pyruvate [c 13]
   Genes: HLV40_RS02080

106. salicin transport via PEP:Pyr PTS_c
   Pyruvate [c 13] + Salicin-6P [c 13] => Phosphoenolpyruvate [c 13] + Salicin [extracellular space]
   Genes: HLV40_RS09850 and HLV40_RS14250

107. salicin transport via PEP:Pyr PTS_c
   Phosphoenolpyruvate [c 13] + Salicin [extracellular space] => Pyruvate [c 13] + Salicin-6P [c 13]
   Genes: HLV40_RS09850 and HLV40_RS14250

108. arbutin transport via PEP:Pyr PTS_c
   Pyruvate [c 13] + Arbutin 6-phosphate [c 13] => Phosphoenolpyruvate [c 13] + Ursin [extracellular space]
   Genes: HLV40_RS08905 and HLV40_RS10825

109. arbutin transport via PEP:Pyr PTS_c
   Phosphoenolpyruvate [c 13] + Ursin [extracellular space] => Pyruvate [c 13] + Arbutin 6-phosphate [c 13]
   Genes: HLV40_RS11605

110. ARBT6Pt
   Arbutin 6-phosphate [c 13] => Arbutin 6-phosphate [extracellular space]

111. ARBT6Pt
   Arbutin 6-phosphate [extracellular space] => Arbutin 6-phosphate [c 13]
   Genes: HLV40_RS13675 or (HLV40_RS00355 and HLV40_RS13675)

112. MNXR154703_e1
   Arbutin 6-phosphate [extracellular space] => MNXM2806 [cytosol_1]
   Genes: (HLX43_07785 and HLX43_09775) or (HLX43_09585 and HLX43_09770 and HLX43_09775)

113. MNXR154703_e1_r
   MNXM2806 [cytosol_1] => Arbutin 6-phosphate [extracellular space]
   Genes: HLX43_12650

114. MNXR154703_e9
   Arbutin 6-phosphate [extracellular space] => MNXM2806 [cytosol_9]
   Genes: HLX52_01380

115. MNXR154703_e9_r
   MNXM2806 [cytosol_9] => Arbutin 6-phosphate [extracellular space]
   Genes: HLX52_00580

116. MNXR154703_e6
   Arbutin 6-phosphate [extracellular space] => MNXM2806 [cytosol_6]

117. MNXR154703_e6_r
   MNXM2806 [cytosol_6] => Arbutin 6-phosphate [extracellular space]

118. MNXR154703_e8
   Arbutin 6-phosphate [extracellular space] => MNXM2806 [cytosol_8]

119. MNXR154703_e8_r
   MNXM2806 [cytosol_8] => Arbutin 6-phosphate [extracellular space]

120. MNXR154703_e14
   Arbutin 6-phosphate [extracellular space] => MNXM2806 [cytosol_14]

121. MNXR154703_e14_r
   MNXM2806 [cytosol_14] => Arbutin 6-phosphate [extracellular space]

122. MNXR154703_e4
   Arbutin 6-phosphate [extracellular space] => MNXM2806 [cytosol_4]

123. MNXR154703_e4_r
   MNXM2806 [cytosol_4] => Arbutin 6-phosphate [extracellular space]

124. MNXR153016_c4_r
   MNXM23 [cytosol_4] + MNXM2806 [cytosol_4] => Ursin [extracellular space] + MNXM73 [cytosol_4]
   Genes: HLX46_RS02480

125. MNXR153016_c1
   Ursin [extracellular space] + MNXM73 [cytosol_1] => MNXM23 [cytosol_1] + MNXM2806 [cytosol_1]
   Genes: HLX43_02315 and HLX43_02310 or HLX43_06705 and HLX43_03575

126. MNXR153016_c1_r
   MNXM23 [cytosol_1] + MNXM2806 [cytosol_1] => Ursin [extracellular space] + MNXM73 [cytosol_1]
   Genes: HLX43_02315 and HLX43_02310 or HLX43_06705 and HLX43_03575

127. MNXR153016_c7
   Ursin [extracellular space] + MNXM73 [cytosol_7] => MNXM23 [cytosol_7] + MNXM2806 [cytosol_7]
   Genes: HLX49_RS07090

128. MNXR157517_e7_r
   MNXM23 [cytosol_7] + MNXM1103987 [cytosol_7] => D-Galactose [extracellular space] + MNXM73 [cytosol_7]
   Genes: HLX49_RS07090 and HLX49_RS16390

129. MNXR157517_e1
   D-Galactose [extracellular space] + MNXM73 [cytosol_1] => MNXM23 [cytosol_1] + MNXM1103987 [cytosol_1]
   Genes: HLX43_06860

130. MNXR136627_c1_r
   MNXM23 [cytosol_1] + MNXM1103987 [cytosol_1] => Galactose-e0 [extracellular space] + MNXM73 [cytosol_1]
   Genes: HLX43_05550 and HLX43_10350

131. D-galactose transport via ABC system
   ATP [c 13] + H2O [c 13] + Galactose-e0 [extracellular space] => H+ [c 13] + Galactose-c0 [c 13] + ADP [c 13] + Phosphate [c 13]
   Genes: HLV40_RS02890 or HLV40_RS04510 or HLV40_RS06030 or HLV40_RS10230

132. D-galactose transport in via proton symport
   H+ [c 13] + Galactose-c0 [c 13] => H+ [extracellular space] + Galactose-e0 [extracellular space]
   Genes: HLV40_RS11630

133. D-galactose transport in via proton symport
   H+ [extracellular space] + Galactose-e0 [extracellular space] => H+ [c 13] + Galactose-c0 [c 13]
   Genes: HLV40_RS11630

134. MNXR144941_c1
   Galactose-e0 [extracellular space] + H2O [cytosol_1] + MNXM3 [cytosol_1] => MNXM1 [cytosol_1] + MNXM40333 [cytosol_1] + MNXM9 [cytosol_1] + MNXM1108176 [cytosol_1]
   Genes: HLX43_00530 or HLX43_03135 or HLX43_12000 or HLX43_12970

135. MNXR144945_c1_r
   MNXM1 [cytosol_1] + MNXM1108176 [cytosol_1] => H+ [extracellular space] + Galactose-e0 [extracellular space]
   Genes: HLX43_00650 or HLX43_05480

136. MNXR144945_c1
   H+ [extracellular space] + Galactose-e0 [extracellular space] => MNXM1 [cytosol_1] + MNXM1108176 [cytosol_1]
   Genes: HLX43_04355 or HLX43_05430

137. MNXR141845_c1
   Nitrite [extracellular space] + 2 MNXM1 [cytosol_1] + MNXM731962 [cytosol_1] => NO-e0 [extracellular space] + H2O [extracellular space] + MNXM731953 [cytosol_1]
   Genes: HLX43_00670

138. MNXR100951_c1
   Potassium [extracellular space] + MNXM1 [cytosol_1] => H+ [extracellular space] + MNXM95 [cytosol_1]
   Genes: HLX43_00680 or HLX43_03135

139. MNXR101907_c1
   Sodium [extracellular space] + MNXM95 [cytosol_1] => Potassium [extracellular space] + MNXM27 [cytosol_1]
   Genes: HLX43_00530 or HLX43_03135 or HLX43_12000 or HLX43_12970

140. MNXR101802_e1
   H2O [cytosol_1] + MNXM3 [cytosol_1] + MNXM27 [cytosol_1] => Sodium [extracellular space] + MNXM1 [cytosol_1] + MNXM40333 [cytosol_1] + MNXM9 [cytosol_1]
   Genes: HLX43_05480

141. MNXR100755_c1
   2 MNXM1 [cytosol_1] + MNXM1108018 [cytosol_1] + MNXM2178 [cytosol_1] => 2 H+ [extracellular space] + MNXM558 [cytosol_1]
   Genes: HLX43_04355 or HLX43_05430 or HLX43_07490

142. rxn90021_c1
   2 MNXM1 [cytosol_1] + 0.5 MNXM735438 [cytosol_1] + MNXM558 [cytosol_1] => 2 H+ [extracellular space] + H2O [cytosol_1] + MNXM2178 [cytosol_1]
   Genes: HLX43_02310 or HLX43_02315 or HLX43_05135 and HLX43_08810

143. MNXR101508_c1
   Magnesium [extracellular space] + 2 MNXM1 [cytosol_1] => 2 H+ [extracellular space] + MNXM653 [cytosol_1]
   Genes: HLX43_10310

144. MNXR101507_e1
   MNXM653 [cytosol_1] => Magnesium [extracellular space]
   Genes: HLX43_09995

145. Magnesium (+2) transport in via diffusion
   Magnesium [extracellular space] => Magnesium [c 13]
   Genes: HLV40_RS12890

146. magnesium (Mg+2) transport in/out via proton antiport (periplasm)
   Magnesium [c 13] + 2 H+ [extracellular space] => 2 H+ [c 13] + Magnesium [extracellular space]
   Genes: HLV40_RS06840

147. Magnesium (Mg+2) ABC transporter (ubtake, periplasm)
   ATP [c 13] + H2O [c 13] + Magnesium [extracellular space] => H+ [c 13] + ADP [c 13] + Magnesium [c 13] + Phosphate [c 13]
   Genes: none (spontaneous)

148. Magnesium transport in via proton symport (periplasm)
   H+ [extracellular space] + Magnesium [extracellular space] => H+ [c 13] + Magnesium [c 13]
   Genes: HLV40_RS12355 or HLV40_RS15725

149. magnesium (Mg+2) transport in/out via proton antiport (periplasm)
   2 H+ [c 13] + Magnesium [extracellular space] => Magnesium [c 13] + 2 H+ [extracellular space]
   Genes: HLV40_RS02465

150. MNXR101505_c1
   Magnesium [extracellular space] + H2O [cytosol_1] + MNXM3 [cytosol_1] => MNXM1 [cytosol_1] + MNXM40333 [cytosol_1] + MNXM9 [cytosol_1] + MNXM653 [cytosol_1]

151. MNXR142948_c1
   MNXM1 [cytosol_1] + MNXM738432 [cytosol_1] => H+ [extracellular space] + Deoxycholate-e0 [extracellular space]
   Genes: HLX43_15560

152. Deoxycholate transporter
   H+ [extracellular space] + Deoxycholate-e0 [extracellular space] => H+ [c 13] + Deoxycholate-c0 [c 13]
   Genes: HLV40_RS16175

153. Deoxycholate transporter
   H+ [c 13] + Deoxycholate-c0 [c 13] => H+ [extracellular space] + Deoxycholate-e0 [extracellular space]
   Genes: HLV40_RS02245

154. MNXR142948_c1_r
   H+ [extracellular space] + Deoxycholate-e0 [extracellular space] => MNXM1 [cytosol_1] + MNXM738432 [cytosol_1]
   Genes: HLX43_15405

155. rxn90046_c1
   MNXM1 [cytosol_1] + MNXM73 [cytosol_1] + MNXM1105934 [extracellular space] => MNXM23 [cytosol_1] + MNXM1107574 [cytosol_1]
   Genes: HLX43_02100

156. rxn90055_c1
   4 Sodium [extracellular space] + MNXM1 [cytosol_1] + MNXM40333 [cytosol_1] + MNXM9 [cytosol_1] => H2O [cytosol_1] + MNXM3 [cytosol_1] + 4 MNXM27 [cytosol_1]
   Genes: HLX43_01895 and HLX43_02415 or HLX43_04775 or HLX43_06750 or HLX43_13235 and HLX43_13240

157. MNXR101803_e1
   H+ [extracellular space] + MNXM27 [cytosol_1] => Sodium [extracellular space] + MNXM1 [cytosol_1]
   Genes: HLX43_06765

158. rxn90057_c1
   4 MNXM1 [cytosol_1] + 2 MNXM169 [cytosol_1] => 2 H+ [extracellular space] + MNXM1108018 [cytosol_1] + 2 MNXM178 [cytosol_1]
   Genes: HLX43_02325 and HLX43_08625

159. MNXR100495_e1_r
   MNXM1108018 [cytosol_1] => Hydrogen [extracellular space]
   Genes: HLX43_02745 or HLX43_11275

160. Hydrogen transport diffusion (periplasm)
   Hydrogen [extracellular space] => Hydrogen [c 13]
   Genes: HLV40_RS15605

161. hydrogenase (ubiquinone-8: 2 protons) (periplasm)
   2 H+ [c 13] + Hydrogen [c 13] + Ubiquinone-8 [c 13] => Ubiquinol-8 [c 13] + 2 H+ [extracellular space]
   Genes: HLV40_RS03690 or HLV40_RS14920 and HLV40_RS08780 and HLV40_RS08800 and HLV40_RS15605

162. Hydrogenase (menaquinone8: 2 protons) (periplasm)
   2 H+ [c 13] + Hydrogen [c 13] + Menaquinone 8 [c 13] => Menaquinol 8 [c 13] + 2 H+ [extracellular space]
   Genes: HLV40_RS03690 or HLV40_RS14920 and HLV40_RS08780 and HLV40_RS08800 and HLV40_RS15605

163. Cytochrome oxidase bd (menaquinol-8: 2 protons) (periplasm)
   2 H+ [c 13] + Menaquinol 8 [c 13] + 0.5 O2 [c 13] => Menaquinone 8 [c 13] + H2O [c 13] + 2 H+ [extracellular space]

164. Formate Dehydrogenase (menaquinone-8) (periplasm)
   2 H+ [c 13] + Menaquinone 8 [c 13] + Formate [extracellular space] => Menaquinol 8 [c 13] + H+ [extracellular space] + CO2 [extracellular space]
   Genes: HLV40_RS06925

165. Dimethyl sulfoxide reductase (Menaquinol 8) (periplasm)
   Menaquinol 8 [c 13] + Dimethyl sulfoxide [extracellular space] => Menaquinone 8 [c 13] + Dimethyl sulfide [extracellular space] + H2O [extracellular space]
   Genes: HLV40_RS06920

166. Dimethyl sulfide transport via diffusion (extracellular to periplasm)
   Dimethyl sulfide [extracellular space] => Methyl sulfide-c0 [c 13]

167. Dimethyl sulfide transport via diffusion (extracellular to periplasm)
   Methyl sulfide-c0 [c 13] => Dimethyl sulfide [extracellular space]

168. MNXR97534_c1_r
   Dimethyl sulfide [extracellular space] => MNXM444 [cytosol_1]

169. MNXR97534_c1
   MNXM444 [cytosol_1] => Dimethyl sulfide [extracellular space]

170. MNXR97534_c10_r
   Dimethyl sulfide [extracellular space] => MNXM444 [cytosol_10]

171. MNXR97534_c10
   MNXM444 [cytosol_10] => Dimethyl sulfide [extracellular space]

172. MNXR97534_c7_r
   Dimethyl sulfide [extracellular space] => MNXM444 [cytosol_7]

173. MNXR97534_c7
   MNXM444 [cytosol_7] => Dimethyl sulfide [extracellular space]

174. MNXR97534_c2_r
   Dimethyl sulfide [extracellular space] => MNXM444 [cytosol_2]

175. MNXR97534_c2
   MNXM444 [cytosol_2] => Dimethyl sulfide [extracellular space]

176. MNXR97534_c9_r
   Dimethyl sulfide [extracellular space] => MNXM444 [cytosol_9]

177. MNXR97534_c9
   MNXM444 [cytosol_9] => Dimethyl sulfide [extracellular space]

178. MNXR97534_c6_r
   Dimethyl sulfide [extracellular space] => MNXM444 [cytosol_6]

179. MNXR97534_c6
   MNXM444 [cytosol_6] => Dimethyl sulfide [extracellular space]

180. MNXR97534_c5_r
   Dimethyl sulfide [extracellular space] => MNXM444 [cytosol_5]

181. MNXR97534_c5
   MNXM444 [cytosol_5] => Dimethyl sulfide [extracellular space]

182. MNXR97534_c8_r
   Dimethyl sulfide [extracellular space] => MNXM444 [cytosol_8]

183. MNXR97534_c8
   MNXM444 [cytosol_8] => Dimethyl sulfide [extracellular space]

184. MNXR97534_c12_r
   Dimethyl sulfide [extracellular space] => MNXM444 [cytosol_12]

185. MNXR97534_c12
   MNXM444 [cytosol_12] => Dimethyl sulfide [extracellular space]

186. MNXR97534_c14_r
   Dimethyl sulfide [extracellular space] => MNXM444 [cytosol_14]

187. MNXR97534_c14
   MNXM444 [cytosol_14] => Dimethyl sulfide [extracellular space]

188. MNXR97534_c4_r
   Dimethyl sulfide [extracellular space] => MNXM444 [cytosol_4]

189. MNXR97534_c4
   MNXM444 [cytosol_4] => Dimethyl sulfide [extracellular space]

190. MNXR97534_c11_r
   Dimethyl sulfide [extracellular space] => MNXM444 [cytosol_11]

191. MNXR97534_c11
   MNXM444 [cytosol_11] => Dimethyl sulfide [extracellular space]

192. MNXR97534_c3_r
   Dimethyl sulfide [extracellular space] => MNXM444 [cytosol_3]

193. MNXR97534_c3
   MNXM444 [cytosol_3] => Dimethyl sulfide [extracellular space]

194. Formate Dehydrogenase (menaquinone-8) (periplasm)
   2 H+ [c 13] + Menaquinone 8 [c 13] + Formate [extracellular space] => CO2 [c 13] + Menaquinol 8 [c 13] + H+ [extracellular space]

195. Nitrate reductase (Menaquinol-8)
   2 H+ [c 13] + Menaquinol 8 [c 13] + Nitrate [c 13] => Nitrite [c 13] + Menaquinone 8 [c 13] + H2O [c 13] + 2 H+ [extracellular space]
   Genes: HLV40_RS07375 and HLV40_RS07380

196. nitrite transport out via proton antiport
   Nitrite [c 13] + H+ [extracellular space] => H+ [c 13] + Nitrite [extracellular space]
   Genes: HLV40_RS03355 or HLV40_RS13760

197. MNXR101984_e7
   H+ [extracellular space] + Nitrite [extracellular space] => MNXM1 [cytosol_7] + MNXM107 [cytosol_7]
   Genes: HLX49_RS08770

198. MNXR101985_e7
   H+ [extracellular space] + MNXM107 [cytosol_7] => Nitrite [extracellular space] + MNXM1 [cytosol_7]
   Genes: HLX49_RS08770

199. MNXR141845_c7
   Nitrite [extracellular space] + 2 MNXM1 [cytosol_7] + MNXM731962 [cytosol_7] => NO-e0 [extracellular space] + H2O [extracellular space] + MNXM731953 [cytosol_7]
   Genes: HLX49_RS00085

200. MNXR101984_e2
   H+ [extracellular space] + Nitrite [extracellular space] => MNXM1 [cytosol_2] + MNXM107 [cytosol_2]
   Genes: HLX44_RS11075

201. MNXR101985_e2
   H+ [extracellular space] + MNXM107 [cytosol_2] => Nitrite [extracellular space] + MNXM1 [cytosol_2]
   Genes: HLX44_RS11075 or HLX44_RS16545

202. MNXR102064_e2
   2 H+ [extracellular space] + Nitrite [extracellular space] + 3 MNXM191 [cytosol_2] => Ammonium [extracellular space] + 2 H2O [extracellular space] + 3 MNXM232 [cytosol_2]

203. MNXR100753_c2
   2 MNXM1 [cytosol_2] + MNXM232 [cytosol_2] + MNXM1108018 [cytosol_2] => 2 H+ [extracellular space] + MNXM191 [cytosol_2]
   Genes: HLX44_RS02940 or HLX44_RS14595 or HLX44_RS15790 and HLX44_RS18835 or HLX44_RS19975 and HLX44_RS18840

204. MNXR97031_c2
   2 MNXM1 [cytosol_2] + 0.5 MNXM735438 [cytosol_2] + MNXM191 [cytosol_2] => 2 H+ [extracellular space] + H2O [cytosol_2] + MNXM232 [cytosol_2]
   Genes: HLX44_RS11060 and HLX44_RS11065

205. MNXR137699_c2
   MNXM1 [cytosol_2] + MNXM10 [cytosol_2] + 2 MNXM27 [cytosol_2] + MNXM232 [cytosol_2] => 2 Sodium [extracellular space] + MNXM8 [cytosol_2] + MNXM191 [cytosol_2]
   Genes: HLX44_RS00525 or HLX44_RS00490 or HLX44_RS05155 or HLX44_RS05395 or HLX44_RS05040 or HLX44_RS06100 or HLX44_RS06960 or HLX44_RS08645 or HLX44_RS11090 or HLX44_RS12065 or HLX44_RS13730 or HLX44_RS13765 or HLX44_RS14115 or HLX44_RS14355 or HLX44_RS14460 or HLX44_RS17480 or HLX44_RS18660 or HLX44_RS18670 or HLX44_RS19220 or HLX44_RS19360 or HLX44_RS19745 or HLX44_RS20580 or HLX44_RS20560

206. MNXR145788_c2
   2 MNXM1 [cytosol_2] + MNXM191 [cytosol_2] + MNXM732398 [cytosol_2] => 2 H+ [extracellular space] + H2O [cytosol_2] + MNXM232 [cytosol_2] + MNXM107 [cytosol_2]
   Genes: HLX44_RS05120 or HLX44_RS16350 and HLX44_RS16355 and HLX44_RS16595 and HLX44_RS16590 and HLX44_RS16360 and HLX44_RS16585 and HLX44_RS16365 and HLX44_RS16580

207. rxn90076_c2_r
   MNXM18754 [extracellular space] + MNXM8 [cytosol_2] => MNXM166689 [extracellular space] + MNXM1 [cytosol_2] + MNXM10 [cytosol_2]
   Genes: HLX44_RS02065 or HLX44_RS04355

208. MNXR104805_c2
   2 H+ [extracellular space] + MNXM5 [cytosol_2] + MNXM10 [cytosol_2] => 2 MNXM1 [cytosol_2] + MNXM738702 [cytosol_2] + MNXM8 [cytosol_2]
   Genes: HLX44_RS19965

209. MNXR96759_e2
   Cellobiose [extracellular space] + 2 MNXM1 [cytosol_2] + MNXM73 [cytosol_2] => MNXM23 [cytosol_2] + MNXM728642 [cytosol_2]
   Genes: (HLX44_RS01710 and HLX44_RS01705) or (HLX44_RS01710 and HLX44_RS11265)

210. MNXR157517_e2_r
   MNXM23 [cytosol_2] + MNXM1103987 [cytosol_2] => D-Galactose [extracellular space] + MNXM73 [cytosol_2]
   Genes: HLX44_RS09320

211. MNXR144946_e1
   H+ [extracellular space] + D-Galactose [extracellular space] => MNXM1 [cytosol_1] + MNXM1108175 [cytosol_1]
   Genes: HLX43_09585 or (HLX43_07785 and HLX43_09775) or (HLX43_09770 and HLX43_09775)

212. rxn90058_c1
   3 MNXM1 [cytosol_1] + MNXM1145 [cytosol_1] + MNXM2014 [cytosol_1] => 2 H+ [extracellular space] + MNXM1933 [cytosol_1] + MNXM399 [cytosol_1] + MNXM921 [cytosol_1]
   Genes: HLX43_10255 or HLX43_14290

213. rxn90058_c1_r
   2 H+ [extracellular space] + MNXM1933 [cytosol_1] + MNXM399 [cytosol_1] + MNXM921 [cytosol_1] => 3 MNXM1 [cytosol_1] + MNXM1145 [cytosol_1] + MNXM2014 [cytosol_1]
   Genes: HLX43_15405

214. rxn90076_c1
   MNXM1 [cytosol_1] + MNXM10 [cytosol_1] + MNXM166689 [extracellular space] => MNXM8 [cytosol_1] + MNXM18754 [extracellular space]
   Genes: HLX43_15420

215. rxn90076_c7_r
   MNXM18754 [extracellular space] + MNXM8 [cytosol_7] => MNXM166689 [extracellular space] + MNXM1 [cytosol_7] + MNXM10 [cytosol_7]
   Genes: HLX49_RS00955 or HLX49_RS10760

216. MNXR104805_c7
   2 H+ [extracellular space] + MNXM10 [cytosol_7] + MNXM5 [cytosol_7] => 2 MNXM1 [cytosol_7] + MNXM8 [cytosol_7] + MNXM738702 [cytosol_7]
   Genes: HLX49_RS13670 or HLX49_RS16735

217. MNXR153860_e7
   MNXM1 [cytosol_7] + MNXM1091697 [cytosol_7] => H+ [extracellular space] + MNXM1091697 [extracellular space]

218. MNXR153862_e7
   MNXM1 [cytosol_7] + MNXM1091698 [cytosol_7] => H+ [extracellular space] + MNXM1091698 [extracellular space]

219. MNXR96759_e7
   Cellobiose [extracellular space] + 2 MNXM1 [cytosol_7] + MNXM73 [cytosol_7] => MNXM23 [cytosol_7] + MNXM728642 [cytosol_7]
   Genes: HLX49_RS11160 or (HLX49_RS00995 and HLX49_RS04445) or (HLX49_RS04375 and HLX49_RS04370 and HLX49_RS14650) or (HLX49_RS04445 and HLX49_RS15190 and HLX49_RS15175) or (HLX49_RS14640 and HLX49_RS14645 and HLX49_RS14650)

220. MNXR145407_e7_r
   MNXM23 [cytosol_7] + MNXM1106813 [cytosol_7] => Lactose [extracellular space] + MNXM73 [cytosol_7]

221. MNXR188315_e1
   H+ [extracellular space] + Lactose [extracellular space] => MNXM1 [cytosol_1] + MNXM1104432 [cytosol_1]
   Genes: HLX43_08745 or HLX43_10430 or HLX43_12125

222. MNXR188318_e1
   H+ [extracellular space] + MNXM1104432 [cytosol_1] => Lactose [extracellular space] + MNXM1 [cytosol_1]

223. MNXR145407_e10
   Lactose [extracellular space] + MNXM73 [cytosol_10] => MNXM23 [cytosol_10] + MNXM1106813 [cytosol_10]

224. MNXR145407_e10_r
   MNXM23 [cytosol_10] + MNXM1106813 [cytosol_10] => Lactose [extracellular space] + MNXM73 [cytosol_10]

225. MNXR188315_e10
   H+ [extracellular space] + Lactose [extracellular space] => MNXM1 [cytosol_10] + MNXM1104432 [cytosol_10]

226. MNXR188318_e10
   H+ [extracellular space] + MNXM1104432 [cytosol_10] => Lactose [extracellular space] + MNXM1 [cytosol_10]
   Genes: HLX51_03660

227. MNXR145407_e7
   Lactose [extracellular space] + MNXM73 [cytosol_7] => MNXM23 [cytosol_7] + MNXM1106813 [cytosol_7]

228. MNXR151649_c7_r
   MNXM23 [cytosol_7] + MNXM733262 [cytosol_7] => MNXM73 [cytosol_7] + MNXM727871 [extracellular space]
   Genes: HLX49_RS14085

229. MNXR151648_e7
   MNXM73 [cytosol_7] + MNXM727871 [extracellular space] => MNXM23 [cytosol_7] + MNXM733261 [cytosol_7]
   Genes: HLX49_RS07090 and HLX49_RS14085 and HLX49_RS14080 and HLX49_RS16390

230. MNXR153016_c7_r
   MNXM23 [cytosol_7] + MNXM2806 [cytosol_7] => Ursin [extracellular space] + MNXM73 [cytosol_7]
   Genes: HLX49_RS07090

231. MNXR153016_c2
   Ursin [extracellular space] + MNXM73 [cytosol_2] => MNXM23 [cytosol_2] + MNXM2806 [cytosol_2]
   Genes: HLX44_RS02470

232. MNXR151649_c2_r
   MNXM23 [cytosol_2] + MNXM733262 [cytosol_2] => MNXM727871 [extracellular space] + MNXM73 [cytosol_2]

233. MNXR151649_c7
   MNXM73 [cytosol_7] + MNXM727871 [extracellular space] => MNXM23 [cytosol_7] + MNXM733262 [cytosol_7]
   Genes: HLX49_RS14085

234. MNXR136627_c7_r
   MNXM23 [cytosol_7] + MNXM1103987 [cytosol_7] => Galactose-e0 [extracellular space] + MNXM73 [cytosol_7]
   Genes: HLX49_RS02260 or HLX49_RS02265